A KEGG organism pathway
Organism: Xanthomonas hortorum (Prokaryotes > Bacteria > other Gammaproteobacteria > Xanthomonas)
Derived from the reference map by orthology, which does not show that the pathway is active here.

[Reaction sequence 1]
1. Nitrate => Nitrite. Nitrite + Acceptor + H2O <=> Nitrate + Reduced acceptor (R00798, EC 1.7.99.-). Catalysed by assimilatory nitrate reductase catalytic subunit: XJ27_03620.
2. Nitrite => Ammonia. Ammonia + 3 NAD+ + 2 H2O <=> Nitrite + 3 NADH + 3 H+ (R00787, EC 1.7.1.4). Catalysed by nitrite reductase [NAD(P)H] small subunit: XJ27_03615; nitrite reductase [NAD(P)H] large subunit: XJ27_03610. Alternatively: Ammonia + 3 NADP+ + 2 H2O <=> Nitrite + 3 NADPH + 3 H+ (R00789, EC 1.7.1.4). Catalysed by nitrite reductase [NAD(P)H] small subunit: XJ27_03615; nitrite reductase [NAD(P)H] large subunit: XJ27_03610.

The pathway described above: Nitrogen cycle - Xanthomonas hortorum
KEGG pathway xhr01310
Class: Pathway map

[Modules complete in this genome]
* Assimilatory nitrate reduction, nitrate => ammonia (M00531)
